AGORA2 Bacillus cereus F: Cell wall biosynthesis
Organism: Bacillus cereus F
79 reactions and 59 genes.

1. dTDP-4-amino-4,6-dideoxy-D-glucose ammonia-lyase(dTDP-3-oxo-4,6-dideoxy-D-glucose-forming) (ADDGAL)
   dTDP-4-amino-4,6-dideoxy-D-galactose ⇌ dTDP-3-oxo-4,6-dideoxy-D-glucose + Ammonium  (cytosol)
   Genes: WP_016716605.1 or MW1_RS04455

2. R07384 (CDPEAS)
   CMP + 2 H+ + Plasmenylethanolamine ⇌ 1-Alkenyl-2-acylglycerol + CDP-ethanolamine(1-)  (cytosol)
   Genes: MW1_RS18950 or WP_000893058.1

3. Plasmenylethanolamine ethanolamine phosphohydrolase (PLASMETHAPH)
   H2O + Plasmenylethanolamine ⇌ 1-Alkenyl-2-acylglycerol + O-phosphonatoethanaminium(1-)  (cytosol)
   Genes: WP_000731014.1

4. CDP-glycerol polyglycerophosphate glycerophosphotransferase (CDPGLYCGPT)
   N-Acetyl-beta-D-mannosaminyl-1,4-N-acetyl-D- glucosaminyldiphosphoundecaprenol + 45 CDPglycerol ⇌ 45 CMP + 45 H+ + Prenol-45n teichoic acid  (cytosol)

5. D-alanine-polyphosphoribitol ligase (ALAPGPL)
   45 D-alanine + 45 ATP + Prenol-45n teichoic acid → 45 AMP + 45 H2O + 45 Diphosphate + Prenol-45n teichoic acid-alanine substituted  (cytosol)
   Genes: (WP_000807310.1 or MW1_RS07185) and MW1_RS07190 and MW1_RS07195 and (MW1_RS13750 or MW1_RS07180)

6. Teichoic acid D-alanine substituted export (TECAAE)
   Peptidoglycan polymer (n-1 subunits) + Prenol-45n teichoic acid-alanine substituted ⇌ glycerol teichoic acid (n=45), linked, D-ala substituted + Undecaprenyl phosphate  (cytosol)

7. UDP-N-acetylglucosamine:undecaprenylphosphate N-acetylglucosamine -1-phosphate transferase (ACGAMT), EC 2.7.8.33
   UDP-N-acetyl-alpha-D-glucosamine(2-) + Undecaprenyl phosphate → UMP + Undecaprenyl diphospho N-acetyl-glucosamine  (cytosol)
   Genes: MW1_RS26070

8. Minor teichoic acid synthesis (n=30) (TECA4S)
   H2O + 30 UDP-N-acetyl-D-galactosamine(2-) + 30 UDPglucose ⇌ minor teichoic acid (acetylgalactosamine glucose phosphate, n=30) + 30 UDP + 30 UMP  (cytosol)

9. phospho-N-acetylmuramoyl-pentapeptide-transferase (gamma-glutamate) (PAPPT2), EC 2.7.8.13
   UDP-N-acetylmuramoyl-L-alanyl-gamma-D-glutamyl-L-lysyl-D-alanyl-D-alanine + Undecaprenyl phosphate → Undecaprenyl-diphospho-N-acetylmuramoyl-L-alanyl-gamma-D-glutamyl-L-lysyl-D-alanyl-D-alanine + UMP  (cytosol)
   Genes: WP_000893058.1 or MW1_RS18950

10. UDP-N-acetylglucosamine-N-acetylmuramyl-(pentapeptide)pyrophosphoryl-undecaprenol N-acetylglucosamine transferase (UAGPT2), EC 2.4.1.227
   Undecaprenyl-diphospho-N-acetylmuramoyl-L-alanyl-gamma-D-glutamyl-L-lysyl-D-alanyl-D-alanine + UDP-N-acetyl-alpha-D-glucosamine(2-) → H+ + Undecaprenyl-diphospho-N-acetylmuramoyl-(N-acetylglucosamine)-L-alanyl-gamma-D-glutamyl-L-lysyl-D-alanyl-D-alanine + UDP  (cytosol)
   Genes: WP_016718480.1 or WP_001265415.1 or MW1_RS21055 or MW1_RS18935

11. glutamine synthetase (uaaGgla) (GLNSP2), EC 6.3.1.2
   ATP + Ammonium + Undecaprenyl-diphospho-N-acetylmuramoyl-(N-acetylglucosamine)-L-alanyl-gamma-D-glutamyl-L-lysyl-D-alanyl-D-alanine → ADP + H+ + phosphate + Undecaprenyl-diphospho-N-acetylmuramoyl-(N-acetylglucosamine)-L-alanyl-D-isoglutaminyl-L-lysyl-D-alanyl-D-alanine  (cytosol)
   Genes: MW1_RS17910

12. phospho-N-acetylmuramoyl-pentapeptide-transferase (meso-2,6-diaminopimelate) (PAPPT3), EC 2.7.8.13
   Undecaprenyl phosphate + UDP-N-acetylmuramoyl-L-alanyl-D-glutamyl-meso-2,6-diaminopimeloyl-D-alanyl-D-alanine → Undecaprenyl-diphospho-N-acetylmuramoyl-L-alanyl-D-glutamyl-meso-2,6-diaminopimeloyl-D-alanyl-D-alanine + UMP  (cytosol)
   Genes: WP_000893058.1 or MW1_RS18950

13. UDP-N-acetylglucosamine-N-acetylmuramyl-(pentapeptide)pyrophosphoryl-undecaprenol N-acetylglucosamine transferase (UAGPT3), EC 2.4.1.227
   UDP-N-acetyl-alpha-D-glucosamine(2-) + Undecaprenyl-diphospho-N-acetylmuramoyl-L-alanyl-D-glutamyl-meso-2,6-diaminopimeloyl-D-alanyl-D-alanine → H+ + Undecaprenyl-diphospho-N-acetylmuramoyl-(N-acetylglucosamine)-L-ala-D-glu-meso-2,6-diaminopimeloyl-D-ala-D-ala + UDP  (cytosol)
   Genes: MW1_RS18935 or MW1_RS21055 or WP_001265415.1 or WP_016718480.1

14. glutamine synthetase (uaagmda) (GLNSP3), EC 6.3.1.2
   ATP + Ammonium + Undecaprenyl-diphospho-N-acetylmuramoyl-(N-acetylglucosamine)-L-ala-D-glu-meso-2,6-diaminopimeloyl-D-ala-D-ala → ADP + H+ + phosphate + Undecaprenyl-diphospho-N-acetylmuramoyl-(N-acetylglucosamine)-L-alanyl-D-glutaminyl-meso-2,6-diaminopimeloyl-D-alanyl-D-alanine  (cytosol)
   Genes: MW1_RS17910

15. Peptidoglycan subunit synthesis (PEPGLY)
   Peptidoglycan polymer (n-1 subunits) + H+ + Undecaprenyl-diphospho-N-acetylmuramoyl-(N-acetylglucosamine)-L-ala-D-glu-meso-2,6-diaminopimeloyl-D-ala-D-ala → Peptidoglycan polymer (n subunits) + CO2 + Undecaprenyl diphosphate  (cytosol)
   Genes: MW1_RS11555 or MW1_RS26995 or MW1_RS07605 or MW1_RS05290

16. undecaprenyl-diphosphatase (UDCPDP), EC 3.6.1.27
   H2O + Undecaprenyl diphosphate → H+ + phosphate + Undecaprenyl phosphate  (cytosol)
   Genes: MW1_RS03345 or MW1_RS07255 or WP_016717595.1 or MW1_RS13095 or WP_016717640.1 or WP_000796264.1

17. Teichoic acid glucose substituted export (TECAGE)
   Peptidoglycan polymer (n-1 subunits) + Prenol-45n teichoic acid-glucose substituted ⇌ glycerol teichoic acid (n=45), linked, glucose substituted + Undecaprenyl phosphate  (cytosol)

18. Teichoic acid unsubstituted export (TECAUE)
   Peptidoglycan polymer (n-1 subunits) + Prenol-45n teichoic acid ⇌ glycerol teichoic acid (n=45), linked, unsubstituted + Undecaprenyl phosphate  (cytosol)

19. Polyglycerol-phosphate alpha-glucosyltransferase (PGPGT)
   Prenol-45n teichoic acid + 45 UDPglucose ⇌ 45 H+ + Prenol-45n teichoic acid-glucose substituted + 45 UDP  (cytosol)
   Genes: MW1_RS27215

20. Ethanolamine ammonia-lyase (ETHAAL), EC 4.3.1.7
   Ethanolamine → Acetaldehyde + Ammonium  (cytosol)
   Genes: WP_000625677.1 or MW1_RS01470

21. glucosamine-1-phosphate N-acetyltransferase (G1PACT), EC 2.3.1.157
   Acetyl-CoA + D-Glucosamine 1-phosphate → N-Acetyl-D-glucosamine 1-phosphate + CoA + H+  (cytosol)
   Genes: MW1_RS00215 and MW1_RS00215

22. glutamine synthetase (uaaAgld) (GLNSP1), EC 6.3.1.2
   ATP + Ammonium + Undecaprenyl-diphospho-N-acetylmuramoyl-(N-acetylglucosamine)-L-alanyl-D-glutamyl-L-lysyl-D-alanyl-D-alanine → ADP + H+ + phosphate + Undecaprenyl-diphospho-N-acetylmuramoyl-(N-acetylglucosamine)-L-alanyl-D-glutaminyl-L-lysyl-D-alanyl-D-alanine  (cytosol)
   Genes: MW1_RS17910

23. Hexadecanoyl(palmitoyl)-glycerol-3-phosphate O-acyltransferase (HDG3PACT)
   Glycerol 3-phosphate + fa6coa,Iso-C16:0 CoA Isohexadecanoyl-CoA ⇌ 1-hexadecanoyl-sn-glycerol 3-phosphate + CoA  (cytosol)
   Genes: (WP_000610849.1 or WP_000258965.1) or (MW1_RS17420 and MW1_RS18635)

24. isoheptadecanoyl-UDP-glucosyltransferase (monoglucosyl) (IHDUDPMG)
   1,2-Diisoheptadecanoyl-sn-glycerol + UDPglucose ⇌ H+ + Monoglucosyl-1,2 diisoheptadecanoylglycerol + UDP  (cytosol)
   Genes: MW1_RS02340

25. isoheptadecanoyl-UDP-glucosyltransferase (diglucosyl) (IHDUDPG)
   Monoglucosyl-1,2 diisoheptadecanoylglycerol + UDPglucose ⇌ Diglucosyl-1,2 diisoheptadecanoylglycerol + H+ + UDP  (cytosol)
   Genes: MW1_RS02340

26. isoheptadecanoyl-lipoteichoic acid synthesis (n=24), linked, unsubstituted (TECA1SI17), EC 2.7.8.12
   24 CDPglycerol + Diglucosyl-1,2 diisoheptadecanoylglycerol ⇌ 24 CMP + 24 H+ + Isoheptadecanoyllipoteichoic acid (n=24), linked, unsubstituted  (cytosol)

27. Isoheptadecanoyl-lipoteichoic acid synthesis n=24 linked glucose substituted (TECA2SI17)
   Isoheptadecanoyllipoteichoic acid (n=24), linked, unsubstituted + 24 UDPglucose ⇌ 24 H+ + Isoheptadecanoyllipoteichoic acid (n=24), linked, glucose substituted + 24 UDP  (cytosol)
   Genes: MW1_RS27215

28. Isoheptadecanoyl-lipoteichoic acid synthesis n=24 unlinked D-alanine substituted (TECA3SI17)
   24 D-alanine + 24 ATP + Isoheptadecanoyllipoteichoic acid (n=24), linked, unsubstituted → 24 AMP + 24 H2O + Isoheptadecanoyllipoteichoic acid (n=24), linked, D-alanine substituted + 24 Diphosphate  (cytosol)
   Genes: MW1_RS13750 or MW1_RS07180

29. isoheptadecanoyl-lipoteichoic acid synthesis (n=24), linked, N-acetylglucosamine substituted (TECA5SI17), EC 2.7.8.-
   Isoheptadecanoyllipoteichoic acid (n=24), linked, unsubstituted + 24 UDP-N-acetyl-alpha-D-glucosamine(2-) ⇌ 24 H+ + Isoheptadecanoyllipoteichoic acid (n=24), linked, N-acetyl-D-glucosamine + 24 UDP  (cytosol)
   Genes: MW1_RS26070

30. isopentadecanoyl-UDP-glucosyltransferase (monoglucosyl) (IPDUDPMG)
   1,2-Diisopentadecanoyl-sn-glycerol + UDPglucose ⇌ H+ + Monoglucosyl-1,2 diisopentadecanoylglycerol + UDP  (cytosol)
   Genes: MW1_RS02340

31. isopentadecanoyl-UDP-glucosyltransferase (diglucosyl) (IPDUDPG)
   Monoglucosyl-1,2 diisopentadecanoylglycerol + UDPglucose ⇌ Diglucosyl-1,2 diisopentadecanoylglycerol + H+ + UDP  (cytosol)
   Genes: MW1_RS02340

32. isotetradecanoyl-UDP-glucosyltransferase (monoglucosyl) (ITDUDPMG)
   1,2-Diisotetradecanoyl-sn-glycerol + UDPglucose ⇌ H+ + Monoglucosyl-1,2 diisotetradecanoylglycerol + UDP  (cytosol)
   Genes: MW1_RS02340

33. isotetradecanoyl-UDP-glucosyltransferase (diglucosyl) (ITDUDPG)
   Monoglucosyl-1,2 diisotetradecanoylglycerol + UDPglucose ⇌ Diglucosyl-1,2 diisotetradecanoylglycerol + H+ + UDP  (cytosol)
   Genes: MW1_RS02340

34. isohexadecanoyl-UDP-glucosyltransferase (monoglucosyl) (IXDUDPMG)
   1,2-Diisohexadecanoyl-sn-glycerol + UDPglucose ⇌ H+ + Monoglucosyl-1,2 diisohexadecanoylglycerol + UDP  (cytosol)
   Genes: MW1_RS02340

35. isohexadecanoyl-UDP-glucosyltransferase (diglucosyl) (IXDUDPG)
   Monoglucosyl-1,2 diisohexadecanoylglycerol + UDPglucose ⇌ Diglucosyl-1,2 diisohexadecanoylglycerol + H+ + UDP  (cytosol)
   Genes: MW1_RS02340

36. Myristoyl-UDP-glucosyltransferase monoglucosyl (MUDPMGT)
   1,2-Diacyl-sn-glycerol (ditetradecanoyl, n-C14:0) + UDPglucose ⇌ H+ + Monoglucosyl-1,2 dimyristoylglycerol + UDP  (cytosol)
   Genes: MW1_RS02340

37. Myristoyl-UDP-glucosyltransferase diglucosyl (MUDPDGT)
   Monoglucosyl-1,2 dimyristoylglycerol + UDPglucose ⇌ Diglucosyl-1,2 dimyristoylglycerol + H+ + UDP  (cytosol)
   Genes: MW1_RS02340

38. phosphoglucosamine mutase (PGAMT), EC 5.4.2.10
   D-Glucosamine 1-phosphate ⇌ D-Glucosamine 6-phosphate  (cytosol)
   Genes: WP_000521482.1 or MW1_RS00810

39. Palmitoyl-UDP-glucosyltransferase monoglucosyl (PUDPMGT)
   1,2-Diacyl-sn-glycerol (dihexadecanoyl, n-C16:0) + UDPglucose ⇌ H+ + Monoglucosyl-1,2 dipalmitoylglycerol + UDP  (cytosol)
   Genes: MW1_RS02340

40. Palmitoyl-UDP-glucosyltransferase diglucosyl (PUDPDGT)
   Monoglucosyl-1,2 dipalmitoylglycerol + UDPglucose ⇌ Diglucosyl-1,2 dipalmitoylglycerol + H+ + UDP  (cytosol)
   Genes: MW1_RS02340

41. Stearoyl-glycerol-3-phosphate O-acyltransferase (SGAT)
   Glycerol 3-phosphate + Stearoyl-CoA (n-C18:0CoA) → 1-octadecanoyl-sn-glycerol 3-phosphate + CoA  (cytosol)
   Genes: (WP_000610849.1 or WP_000258965.1) or (MW1_RS18635 and MW1_RS17420)

42. Stearoyl-UDP-glucosyltransferase monoglucosyl (SUDPMGT)
   1,2-Diacyl-sn-glycerol (dioctadecanoyl, n-C18:0) + UDPglucose → H+ + Monoglucosyl-1,2 distearoylglycerol + UDP  (cytosol)
   Genes: MW1_RS02340

43. Stearoyl-UDP-glucosyltransferase diglucosyl (SUDPDGT)
   Monoglucosyl-1,2 distearoylglycerol + UDPglucose → Diglucosyl-1,2 distearoylglycerol + H+ + UDP  (cytosol)
   Genes: MW1_RS02340

44. stearoyl-lipoteichoic acid synthesis (n=24), linked, unsubstituted (TECA1S180), EC 2.7.8.12
   24 CDPglycerol + Diglucosyl-1,2 distearoylglycerol ⇌ 24 CMP + 24 H+ + Stearoyllipoteichoic acid (n=24), linked, unsubstituted  (cytosol)

45. Stearoyl-lipoteichoic acsd synthesis n=24 linked glucose substituted (TECA2S180)
   Stearoyllipoteichoic acid (n=24), linked, unsubstituted + 24 UDPglucose ⇌ 24 H+ + Stearoyllipoteichoic acid (n=24), linked, glucose substituted + 24 UDP  (cytosol)
   Genes: MW1_RS27215

46. Stearoyl-lipoteichoic acid synthesis n=24 unlinked D-alanine substituted (TECA3S180)
   24 D-alanine + 24 ATP + Stearoyllipoteichoic acid (n=24), linked, unsubstituted → 24 AMP + 24 H2O + 24 Diphosphate + Stearoyllipoteichoic acid (n=24), linked, D-alanine substituted  (cytosol)
   Genes: MW1_RS07180 or MW1_RS13750

47. stearoyl-lipoteichoic acid synthesis (n=24), linked, N-acetylglucosamine substituted (TECA5S180), EC 2.7.8.-
   Stearoyllipoteichoic acid (n=24), linked, unsubstituted + 24 UDP-N-acetyl-alpha-D-glucosamine(2-) ⇌ 24 H+ + Stearoyllipoteichoic acid (n=24), linked, N-acetyl-D-glucosamine + 24 UDP  (cytosol)
   Genes: MW1_RS26070

48. Tetradecanoyl-CoA(myristoyl)-glycerol-3-phosphate O-acyltransferase (TDG3PACT)
   Glycerol 3-phosphate + Tetradecanoyl-CoA (n-C14:0CoA) ⇌ 1-tetradecanoyl-sn-glycerol 3-phosphate + CoA  (cytosol)
   Genes: (WP_000610849.1 or WP_000258965.1) or (MW1_RS17420 and MW1_RS18635)

49. DTDP-4-Dehydrorhamnose 3, 5-Epimerase (TDPDRE), EC 5.1.3.13
   dTDP-4-dehydro-6-deoxy-alpha-D-glucose(2-) → dTDP-4-dehydro-6-deoxy-L-mannose(2-)  (cytosol)
   Genes: WP_016716881.1 or WP_016718974.1 or MW1_RS26435 or MW1_RS06425

50. anteisoheptadecanoyl-lipoteichoic acid synthesis (n=24), linked, unsubstituted (TECA1SAI17), EC 2.7.8.12
   24 CDPglycerol + Diglucosyl-1,2 dianteisoheptadecanoylglycerol ⇌ Anteisoheptadecanoyllipoteichoic acid (n=24), linked, unsubstituted + 24 CMP + 24 H+  (cytosol)

51. Anteisoheptadecanoyl-lipoteichoic acid synthesis n=24 linked glucose substituted (TECA2SAI17)
   Anteisoheptadecanoyllipoteichoic acid (n=24), linked, unsubstituted + 24 UDPglucose ⇌ Anteisoheptadecanoyllipoteichoic acid (n=24), linked, glucose substituted + 24 H+ + 24 UDP  (cytosol)
   Genes: MW1_RS27215

52. Anteisoheptadecanoyl-lipoteichoic acid synthesis n=24 unlinked D-alanine substituted (TECA3SAI17)
   Anteisoheptadecanoyllipoteichoic acid (n=24), linked, unsubstituted + 24 D-alanine + 24 ATP → Anteisoheptadecanoyllipoteichoic acid (n=24), linked, D-alanine substituted + 24 AMP + 24 H2O + 24 Diphosphate  (cytosol)
   Genes: MW1_RS07180 or MW1_RS13750

53. anteisoheptadecanoyl-lipoteichoic acid synthesis (n=24), linked, N-acetylglucosamine substituted (TECA5SAI17), EC 2.7.8.-
   Anteisoheptadecanoyllipoteichoic acid (n=24), linked, unsubstituted + 24 UDP-N-acetyl-alpha-D-glucosamine(2-) ⇌ Anteisoheptadecanoyllipoteichoic acid (n=24), linked, N-acetyl-D-glucosamine + 24 H+ + 24 UDP  (cytosol)
   Genes: MW1_RS26070

54. Myristoyl-lipoteichoic acid synthesis n=24 linked glucose substituted (TECA2S140)
   Myristoyllipoteichoic acid (n=24), linked, unsubstituted + 24 UDPglucose ⇌ 24 H+ + Myristoyllipoteichoic acid (n=24), linked, glucose substituted + 24 UDP  (cytosol)
   Genes: MW1_RS27215

55. Palmitoyl-lipoteichoic acid synthesis n=24 linked glucose substituted (TECA2S160)
   Palmitoyllipoteichoic acid (n=24), linked, unsubstituted + 24 UDPglucose ⇌ 24 H+ + Palmitoyllipoteichoic acid (n=24), linked, glucose substituted + 24 UDP  (cytosol)
   Genes: MW1_RS27215

56. Anteisopentadecanoyl-lipoteichoic acid synthesis n=24 linked glucose substituted (TECA2SAI15)
   Anteisopentadecanoyllipoteichoic acid (n=24), linked, unsubstituted + 24 UDPglucose ⇌ Anteisopentadecanoyllipoteichoic acid (n=24), linked, glucose substituted + 24 H+ + 24 UDP  (cytosol)
   Genes: MW1_RS27215

57. Isotetradecanoyl-lipoteichoic acid synthesis n=24 linked glucose substituted (TECA2SI14)
   Isotetradecanoyllipoteichoic acid (n=24), linked, unsubstituted + 24 UDPglucose ⇌ 24 H+ + Isotetradecanoyllipoteichoic acid (n=24), linked, glucose substituted + 24 UDP  (cytosol)
   Genes: MW1_RS27215

58. Isopentadecanoyl-lipoteichoic acid synthesis n=24 linked glucose substituted (TECA2SI15)
   Isopentadecanoyllipoteichoic acid (n=24), linked, unsubstituted + 24 UDPglucose ⇌ 24 H+ + Isopentadecanoyllipoteichoic acid (n=24), linked, glucose substituted + 24 UDP  (cytosol)
   Genes: MW1_RS27215

59. Isohexadecanoyl-lipoteichoic acid synthesis n=24 linked glucose substituted (TECA2SI16)
   Isohexadecanoyllipoteichoic acid (n=24), linked, unsubstituted + 24 UDPglucose ⇌ 24 H+ + Isohexadecanoyllipoteichoic acid (n=24), linked, glucose substituted + 24 UDP  (cytosol)
   Genes: MW1_RS27215

60. Myristoyl-lipoteichoic acid synthesis n=24 unlinked D-alanine substituted (TECA3S140)
   24 D-alanine + 24 ATP + Myristoyllipoteichoic acid (n=24), linked, unsubstituted → 24 AMP + 24 H2O + Myristoyllipoteichoic acid (n=24), linked, D-alanine substituted + 24 Diphosphate  (cytosol)
   Genes: MW1_RS07180 or MW1_RS13750

61. Palmitoyl-lipoteichoic acid synthesis n=24 unlinked D-alanine substituted (TECA3S160)
   24 D-alanine + 24 ATP + Palmitoyllipoteichoic acid (n=24), linked, unsubstituted → 24 AMP + 24 H2O + Palmitoyllipoteichoic acid (n=24), linked, D-alanine substituted + 24 Diphosphate  (cytosol)
   Genes: MW1_RS07180 or MW1_RS13750

62. Anteisopentadecanoyl-lipoteichoic acid synthesis n=24 unlinked D-alanine substituted (TECA3SAI15)
   Anteisopentadecanoyllipoteichoic acid (n=24), linked, unsubstituted + 24 D-alanine + 24 ATP → Anteisopentadecanoyllipoteichoic acid (n=24), linked, D-alanine substituted + 24 AMP + 24 H2O + 24 Diphosphate  (cytosol)
   Genes: MW1_RS13750 or MW1_RS07180

63. Isotetradecanoyl-lipoteichoic acid synthesis n=24 unlinked D-alanine substituted (TECA3SI14)
   24 D-alanine + 24 ATP + Isotetradecanoyllipoteichoic acid (n=24), linked, unsubstituted → 24 AMP + 24 H2O + Isotetradecanoyllipoteichoic acid (n=24), linked, D-alanine substituted + 24 Diphosphate  (cytosol)
   Genes: MW1_RS07180 or MW1_RS13750

64. Isopentadecanoyl-lipoteichoic acid synthesis n=24 unlinked D-alanine substituted (TECA3SI15)
   24 D-alanine + 24 ATP + Isopentadecanoyllipoteichoic acid (n=24), linked, unsubstituted → 24 AMP + 24 H2O + Isopentadecanoyllipoteichoic acid (n=24), linked, D-alanine substituted + 24 Diphosphate  (cytosol)
   Genes: MW1_RS13750 or MW1_RS07180

65. Isohexadecanoyl-lipoteichoic acid synthesis n=24 unlinked D-alanine substituted (TECA3SI16)
   24 D-alanine + 24 ATP + Isohexadecanoyllipoteichoic acid (n=24), linked, unsubstituted → 24 AMP + 24 H2O + Isohexadecanoyllipoteichoic acid (n=24), linked, D-alanine substituted + 24 Diphosphate  (cytosol)
   Genes: MW1_RS07180 or MW1_RS13750

66. myristoyl-lipoteichoic acid synthesis (n=24), linked, N-acetylglucosamine substituted (TECA5S140), EC 2.7.8.-
   Myristoyllipoteichoic acid (n=24), linked, unsubstituted + 24 UDP-N-acetyl-alpha-D-glucosamine(2-) ⇌ 24 H+ + Myristoyllipoteichoic acid (n=24), linked, N-acetyl-D-glucosamine + 24 UDP  (cytosol)
   Genes: MW1_RS26070

67. palmitoyl-lipoteichoic acid synthesis (n=24), linked, N-acetylglucosamine substituted (TECA5S160), EC 2.7.8.-
   Palmitoyllipoteichoic acid (n=24), linked, unsubstituted + 24 UDP-N-acetyl-alpha-D-glucosamine(2-) ⇌ 24 H+ + Palmitoyllipoteichoic acid (n=24), linked, N-acetyl-D-glucosamine + 24 UDP  (cytosol)
   Genes: MW1_RS26070

68. anteisopentadecanoyl-lipoteichoic acid synthesis (n=24), linked, N-acetylglucosamine substituted (TECA5SAI15), EC 2.7.8.-
   Anteisopentadecanoyllipoteichoic acid (n=24), linked, unsubstituted + 24 UDP-N-acetyl-alpha-D-glucosamine(2-) ⇌ Anteisopentadecanoyllipoteichoic acid (n=24), linked, N-acetyl-D-glucosamine + 24 H+ + 24 UDP  (cytosol)
   Genes: MW1_RS26070

69. isotetradecanoyl-lipoteichoic acid synthesis (n=24), linked, N-acetylglucosamine substituted (TECA5SI14), EC 2.7.8.-
   Isotetradecanoyllipoteichoic acid (n=24), linked, unsubstituted + 24 UDP-N-acetyl-alpha-D-glucosamine(2-) ⇌ 24 H+ + Isotetradecanoyllipoteichoic acid (n=24), linked, N-acetyl-D-glucosamine + 24 UDP  (cytosol)
   Genes: MW1_RS26070

70. isopentadecanoyl-lipoteichoic acid synthesis (n=24), linked, N-acetylglucosamine substituted (TECA5SI15), EC 2.7.8.-
   Isopentadecanoyllipoteichoic acid (n=24), linked, unsubstituted + 24 UDP-N-acetyl-alpha-D-glucosamine(2-) ⇌ 24 H+ + Isopentadecanoyllipoteichoic acid (n=24), linked, N-acetyl-D-glucosamine + 24 UDP  (cytosol)
   Genes: MW1_RS26070

71. isohexadecanoyl-lipoteichoic acid synthesis (n=24), linked, N-acetylglucosamine substituted (TECA5SI16), EC 2.7.8.-
   Isohexadecanoyllipoteichoic acid (n=24), linked, unsubstituted + 24 UDP-N-acetyl-alpha-D-glucosamine(2-) ⇌ 24 H+ + Isohexadecanoyllipoteichoic acid (n=24), linked, N-acetyl-D-glucosamine + 24 UDP  (cytosol)
   Genes: MW1_RS26070

72. UDP-N-acetylenolpyruvoylglucosamine reductase (UAPGR), EC 1.1.1.158
   H+ + NADPH + UDP-N-acetyl-3-O-(1-carboxyvinyl)-D-glucosamine → NADP+ + UDP-N-acetylmuramate  (cytosol)
   Genes: WP_000946323.1 or MW1_RS08505 or MW1_RS18930 or MW1_RS25470

73. UDP-N-acetylmuramoyl-L-alanine synthetase (UAMAS), EC 6.3.2.8
   L-alanine + ATP + UDP-N-acetylmuramate → ADP + H+ + phosphate + UDP-N-acetylmuramoyl-L-alanine  (cytosol)
   Genes: MW1_RS23480 or WP_016718437.1

74. UDP-N-acetylmuramoyl-L-alanyl-D-glutamate synthetase (UAMAGS), EC 6.3.2.9
   ATP + D-Glutamate + UDP-N-acetylmuramoyl-L-alanine → ADP + H+ + phosphate + UDP-N-acetylmuramoyl-L-alanyl-D-glutamate  (cytosol)
   Genes: MW1_RS18945 or WP_016718322.1

75. UDP-N-acetylmuramoyl-L-alanyl-D-glutamate:L-lysine ligase (AMAGLL)
   ATP + L-lysine + UDP-N-acetylmuramoyl-L-alanyl-D-glutamate ⇌ ADP + H+ + phosphate + UDP-N-acetylmuramoyl-L-alanyl-alpha-D-glutamyl-L-lysine  (cytosol)
   Genes: MW1_RS21115 or WP_001206422.1 or WP_000366594.1

76. UDP-N-acetylmuramoyl-L-alanyl-D-glutamyl-meso-2,6-diaminopimelate synthetase (UAAGDS), EC 6.3.2.13
   meso-2,6-Diaminoheptanedioate + ATP + UDP-N-acetylmuramoyl-L-alanyl-D-glutamate → ADP + H+ + phosphate + UDP-N-acetylmuramoyl-L-alanyl-D-gamma-glutamyl-meso-2,6-diaminopimelate  (cytosol)
   Genes: MW1_RS12600 or MW1_RS18955

77. UDP-N-acetylmuramoyl-L-alanyl-D-glutamyl-meso-2,6-diaminopimeloyl-D-alanyl-D-alanine synthetase (UGMDDS), EC 6.3.2.15
   D-Alanyl-D-alanine + ATP + UDP-N-acetylmuramoyl-L-alanyl-D-gamma-glutamyl-meso-2,6-diaminopimelate → ADP + H+ + phosphate + UDP-N-acetylmuramoyl-L-alanyl-D-glutamyl-meso-2,6-diaminopimeloyl-D-alanyl-D-alanine  (cytosol)

78. Undecaprenyl diphosphate synthase (UDCPDPS), EC 2.5.1.31
   Farnesyl diphosphate + 8 Isopentenyl diphosphate → 8 Diphosphate + Undecaprenyl diphosphate  (cytosol)
   Genes: MW1_RS18485

79. URFGTT, EC 2.1.1.-
   2-Octaprenyl-6-methoxy-1,4-benzoquinone + S-Adenosyl-L-methionine → 2-Octaprenyl-3-methyl-6-methoxy-1,4-benzoquinone + S-Adenosyl-L-homocysteine + H+  (cytosol)
   Genes: MW1_RS16300 or WP_016718090.1 or MW1_RS03025

Genes: MW1_RS26070, WP_016716605.1, MW1_RS04455, WP_000807310.1, MW1_RS07185, MW1_RS07190, MW1_RS07195, MW1_RS13750, MW1_RS07180, MW1_RS21115, WP_001206422.1, WP_000366594.1, MW1_RS18950, WP_000893058.1, WP_000625677.1, MW1_RS01470, MW1_RS00215, MW1_RS17910, WP_000610849.1, WP_000258965.1, MW1_RS17420, MW1_RS18635, MW1_RS02340, MW1_RS11555, MW1_RS26995, MW1_RS07605, MW1_RS05290, WP_000521482.1, MW1_RS00810, MW1_RS27215, WP_000731014.1, WP_016716881.1, WP_016718974.1, MW1_RS26435, MW1_RS06425, MW1_RS12600, MW1_RS18955, WP_016718480.1, WP_001265415.1, MW1_RS21055, MW1_RS18935, MW1_RS18945, WP_016718322.1, MW1_RS23480, WP_016718437.1, WP_000946323.1, MW1_RS08505, MW1_RS18930, MW1_RS25470, MW1_RS03345, MW1_RS07255, WP_016717595.1, MW1_RS13095, WP_016717640.1, WP_000796264.1, MW1_RS18485, MW1_RS16300, WP_016718090.1, MW1_RS03025